Pathway: Metabolic pathways - Bacteroides caccae (part 1 of 6)
KEGG pathway bcac01100
Organism: Bacteroides caccae (Prokaryotes > Bacteria > Bacteroidota > Bacteroides)
Derived from the reference map by orthology, which does not show that the pathway is active here.
Class: Pathway map

## Fatty acid biosynthesis, elongation (module M00083, complete in this genome)
1) Acetyl-[acyl-carrier protein] + Malonyl-[acyl-carrier protein] <=> Acetoacetyl-[acp]. Acetyl-[acyl-carrier protein] + Malonyl-[acyl-carrier protein] <=> Acetoacetyl-[acp] + CO2 + Acyl-carrier protein (R04355, EC 2.3.1.179). Catalysed by 3-oxoacyl-[acyl-carrier-protein] synthase II: fabF (CGC64_04335).
2) Acetoacetyl-[acp] <=> (3R)-3-Hydroxybutanoyl-[acyl-carrier protein]. (3R)-3-Hydroxybutanoyl-[acyl-carrier protein] + NADP+ <=> Acetoacetyl-[acp] + NADPH + H+ (R04533, EC 1.1.1.100). Catalysed by 3-oxoacyl-[acyl-carrier protein] reductase: fabG (CGC64_05755).
3) (3R)-3-Hydroxybutanoyl-[acyl-carrier protein] <=> But-2-enoyl-[acyl-carrier protein]. (3R)-3-Hydroxybutanoyl-[acyl-carrier protein] <=> But-2-enoyl-[acyl-carrier protein] + H2O (R04428, EC 4.2.1.59). Catalysed by UDP-3-O-[3-hydroxymyristoyl] N-acetylglucosamine deacetylase / 3-hydroxyacyl-[acyl-carrier-protein] dehydratase: CGC64_07325.
4) But-2-enoyl-[acyl-carrier protein] <=> Butyryl-[acp]. Butyryl-[acp] + NAD+ <=> But-2-enoyl-[acyl-carrier protein] + NADH + H+ (R04429, EC 1.3.1.9). Catalysed by enoyl-[acyl-carrier protein] reductase I: CGC64_07250; enoyl-[acyl-carrier protein] reductase II: CGC64_16045. Alternatively: Butyryl-[acp] + NADP+ <=> But-2-enoyl-[acyl-carrier protein] + NADPH + H+ (R04430, EC 1.3.1.10). Catalysed by enoyl-[acyl-carrier protein] reductase I: CGC64_07250.
5) Butyryl-[acp] + Malonyl-[acyl-carrier protein] <=> 3-Oxohexanoyl-[acp]. Butyryl-[acp] + Malonyl-[acyl-carrier protein] <=> 3-Oxohexanoyl-[acp] + CO2 + Acyl-carrier protein (R04952, EC 2.3.1.179). Catalysed by 3-oxoacyl-[acyl-carrier-protein] synthase II: fabF.
6) 3-Oxohexanoyl-[acp] <=> (3R)-3-Hydroxyhexanoyl-[acyl-carrier protein]. (3R)-3-Hydroxyhexanoyl-[acyl-carrier protein] + NADP+ <=> 3-Oxohexanoyl-[acp] + NADPH + H+ (R04953, EC 1.1.1.100). Catalysed by 3-oxoacyl-[acyl-carrier protein] reductase: fabG.
7) (3R)-3-Hydroxyhexanoyl-[acyl-carrier protein] <=> trans-Hex-2-enoyl-[acp]. (3R)-3-Hydroxyhexanoyl-[acyl-carrier protein] <=> trans-Hex-2-enoyl-[acp] + H2O (R04954, EC 4.2.1.59). Catalysed by UDP-3-O-[3-hydroxymyristoyl] N-acetylglucosamine deacetylase / 3-hydroxyacyl-[acyl-carrier-protein] dehydratase: CGC64_07325.
8) trans-Hex-2-enoyl-[acp] <=> Hexanoyl-[acp]. Hexanoyl-[acp] + NAD+ <=> trans-Hex-2-enoyl-[acp] + NADH + H+ (R04955, EC 1.3.1.9). Catalysed by enoyl-[acyl-carrier protein] reductase I: CGC64_07250; enoyl-[acyl-carrier protein] reductase II: CGC64_16045. Alternatively: Hexanoyl-[acp] + NADP+ <=> trans-Hex-2-enoyl-[acp] + NADPH + H+ (R04956, EC 1.3.1.10). Catalysed by enoyl-[acyl-carrier protein] reductase I: CGC64_07250.
9) Hexanoyl-[acp] + Malonyl-[acyl-carrier protein] <=> 3-Oxooctanoyl-[acp]. Hexanoyl-[acp] + Malonyl-[acyl-carrier protein] <=> 3-Oxooctanoyl-[acp] + CO2 + Acyl-carrier protein (R04957, EC 2.3.1.179). Catalysed by 3-oxoacyl-[acyl-carrier-protein] synthase II: fabF.
10) 3-Oxooctanoyl-[acp] <=> (3R)-3-Hydroxyoctanoyl-[acyl-carrier protein]. (3R)-3-Hydroxyoctanoyl-[acyl-carrier protein] + NADP+ <=> 3-Oxooctanoyl-[acp] + NADPH + H+ (R04536, EC 1.1.1.100). Catalysed by 3-oxoacyl-[acyl-carrier protein] reductase: fabG.
11) (3R)-3-Hydroxyoctanoyl-[acyl-carrier protein] <=> trans-Oct-2-enoyl-[acp]. (3R)-3-Hydroxyoctanoyl-[acyl-carrier protein] <=> trans-Oct-2-enoyl-[acp] + H2O (R04537, EC 4.2.1.59). Catalysed by UDP-3-O-[3-hydroxymyristoyl] N-acetylglucosamine deacetylase / 3-hydroxyacyl-[acyl-carrier-protein] dehydratase: CGC64_07325.
12) trans-Oct-2-enoyl-[acp] <=> Octanoyl-[acp]. Octanoyl-[acp] + NAD+ <=> trans-Oct-2-enoyl-[acp] + NADH + H+ (R04958, EC 1.3.1.9). Catalysed by enoyl-[acyl-carrier protein] reductase I: CGC64_07250; enoyl-[acyl-carrier protein] reductase II: CGC64_16045. Alternatively: Octanoyl-[acp] + NADP+ <=> trans-Oct-2-enoyl-[acp] + NADPH + H+ (R04959, EC 1.3.1.10). Catalysed by enoyl-[acyl-carrier protein] reductase I: CGC64_07250.
13) Octanoyl-[acp] + Malonyl-[acyl-carrier protein] <=> 3-Oxodecanoyl-[acp]. Octanoyl-[acp] + Malonyl-[acyl-carrier protein] <=> 3-Oxodecanoyl-[acp] + CO2 + Acyl-carrier protein (R04960, EC 2.3.1.179). Catalysed by 3-oxoacyl-[acyl-carrier-protein] synthase II: fabF.
14) 3-Oxodecanoyl-[acp] <=> (3R)-3-Hydroxydecanoyl-[acyl-carrier protein]. (3R)-3-Hydroxydecanoyl-[acyl-carrier protein] + NADP+ <=> 3-Oxodecanoyl-[acp] + NADPH (R04534, EC 1.1.1.100). Catalysed by 3-oxoacyl-[acyl-carrier protein] reductase: fabG.
15) (3R)-3-Hydroxydecanoyl-[acyl-carrier protein] <=> trans-Dec-2-enoyl-[acp]. (3R)-3-Hydroxydecanoyl-[acyl-carrier protein] <=> trans-Dec-2-enoyl-[acp] + H2O (R04535, EC 4.2.1.59). Catalysed by UDP-3-O-[3-hydroxymyristoyl] N-acetylglucosamine deacetylase / 3-hydroxyacyl-[acyl-carrier-protein] dehydratase: CGC64_07325.
16) trans-Dec-2-enoyl-[acp] <=> Decanoyl-[acp]. Decanoyl-[acp] + NAD+ <=> trans-Dec-2-enoyl-[acp] + NADH + H+ (R04961, EC 1.3.1.9). Catalysed by enoyl-[acyl-carrier protein] reductase I: CGC64_07250; enoyl-[acyl-carrier protein] reductase II: CGC64_16045. Alternatively: Decanoyl-[acp] + NADP+ <=> trans-Dec-2-enoyl-[acp] + NADPH + H+ (R04962, EC 1.3.1.10). Catalysed by enoyl-[acyl-carrier protein] reductase I: CGC64_07250.
17) Decanoyl-[acp] + Malonyl-[acyl-carrier protein] <=> 3-Oxododecanoyl-[acp]. Decanoyl-[acp] + Malonyl-[acyl-carrier protein] <=> 3-Oxododecanoyl-[acp] + CO2 + Acyl-carrier protein (R04963, EC 2.3.1.179). Catalysed by 3-oxoacyl-[acyl-carrier-protein] synthase II: fabF.
18) 3-Oxododecanoyl-[acp] <=> (3R)-3-Hydroxydodecanoyl-[acyl-carrier protein]. (3R)-3-Hydroxydodecanoyl-[acyl-carrier protein] + NADP+ <=> 3-Oxododecanoyl-[acp] + NADPH + H+ (R04964, EC 1.1.1.100). Catalysed by 3-oxoacyl-[acyl-carrier protein] reductase: fabG.
19) (3R)-3-Hydroxydodecanoyl-[acyl-carrier protein] <=> trans-Dodec-2-enoyl-[acp]. (3R)-3-Hydroxydodecanoyl-[acyl-carrier protein] <=> trans-Dodec-2-enoyl-[acp] + H2O (R04965, EC 4.2.1.59). Catalysed by UDP-3-O-[3-hydroxymyristoyl] N-acetylglucosamine deacetylase / 3-hydroxyacyl-[acyl-carrier-protein] dehydratase: CGC64_07325.
20) trans-Dodec-2-enoyl-[acp] <=> Dodecanoyl-[acyl-carrier protein]. Dodecanoyl-[acyl-carrier protein] + NAD+ <=> trans-Dodec-2-enoyl-[acp] + NADH + H+ (R04724, EC 1.3.1.9). Catalysed by enoyl-[acyl-carrier protein] reductase I: CGC64_07250; enoyl-[acyl-carrier protein] reductase II: CGC64_16045. Alternatively: Dodecanoyl-[acyl-carrier protein] + NADP+ <=> trans-Dodec-2-enoyl-[acp] + NADPH + H+ (R04725, EC 1.3.1.10). Catalysed by enoyl-[acyl-carrier protein] reductase I: CGC64_07250.
21) Dodecanoyl-[acyl-carrier protein] + Malonyl-[acyl-carrier protein] <=> 3-Oxotetradecanoyl-[acp]. Dodecanoyl-[acyl-carrier protein] + Malonyl-[acyl-carrier protein] <=> 3-Oxotetradecanoyl-[acp] + CO2 + Acyl-carrier protein (R04726, EC 2.3.1.179). Catalysed by 3-oxoacyl-[acyl-carrier-protein] synthase II: fabF.
22) 3-Oxotetradecanoyl-[acp] <=> (3R)-3-Hydroxytetradecanoyl-[acyl-carrier protein]. (3R)-3-Hydroxytetradecanoyl-[acyl-carrier protein] + NADP+ <=> 3-Oxotetradecanoyl-[acp] + NADPH + H+ (R04566, EC 1.1.1.100). Catalysed by 3-oxoacyl-[acyl-carrier protein] reductase: fabG.
23) (3R)-3-Hydroxytetradecanoyl-[acyl-carrier protein] <=> trans-Tetradec-2-enoyl-[acp]. (3R)-3-Hydroxytetradecanoyl-[acyl-carrier protein] <=> trans-Tetradec-2-enoyl-[acp] + H2O (R04568, EC 4.2.1.59). Catalysed by UDP-3-O-[3-hydroxymyristoyl] N-acetylglucosamine deacetylase / 3-hydroxyacyl-[acyl-carrier-protein] dehydratase: CGC64_07325.
24) trans-Tetradec-2-enoyl-[acp] <=> Tetradecanoyl-[acp]. Tetradecanoyl-[acp] + NAD+ <=> trans-Tetradec-2-enoyl-[acp] + NADH + H+ (R04966, EC 1.3.1.9). Catalysed by enoyl-[acyl-carrier protein] reductase I: CGC64_07250; enoyl-[acyl-carrier protein] reductase II: CGC64_16045. Alternatively: Tetradecanoyl-[acp] + NADP+ <=> trans-Tetradec-2-enoyl-[acp] + NADPH + H+ (R04967, EC 1.3.1.10). Catalysed by enoyl-[acyl-carrier protein] reductase I: CGC64_07250.
25) Tetradecanoyl-[acp] + Malonyl-[acyl-carrier protein] <=> 3-Oxohexadecanoyl-[acp]. Tetradecanoyl-[acp] + Malonyl-[acyl-carrier protein] <=> 3-Oxohexadecanoyl-[acp] + CO2 + Acyl-carrier protein (R04968, EC 2.3.1.179). Catalysed by 3-oxoacyl-[acyl-carrier-protein] synthase II: fabF.
26) 3-Oxohexadecanoyl-[acp] <=> (3R)-3-Hydroxypalmitoyl-[acyl-carrier protein]. (3R)-3-Hydroxypalmitoyl-[acyl-carrier protein] + NADP+ <=> 3-Oxohexadecanoyl-[acp] + NADPH + H+ (R04543, EC 1.1.1.100). Catalysed by 3-oxoacyl-[acyl-carrier protein] reductase: fabG.
27) (3R)-3-Hydroxypalmitoyl-[acyl-carrier protein] <=> trans-Hexadec-2-enoyl-[acp]. (3R)-3-Hydroxypalmitoyl-[acyl-carrier protein] <=> trans-Hexadec-2-enoyl-[acp] + H2O (R04544, EC 4.2.1.59). Catalysed by UDP-3-O-[3-hydroxymyristoyl] N-acetylglucosamine deacetylase / 3-hydroxyacyl-[acyl-carrier-protein] dehydratase: CGC64_07325.
28) trans-Hexadec-2-enoyl-[acp] <=> Hexadecanoyl-[acp]. Hexadecanoyl-[acp] + NAD+ <=> trans-Hexadec-2-enoyl-[acp] + NADH + H+ (R04969, EC 1.3.1.9). Catalysed by enoyl-[acyl-carrier protein] reductase I: CGC64_07250; enoyl-[acyl-carrier protein] reductase II: CGC64_16045. Alternatively: Hexadecanoyl-[acp] + NADP+ <=> trans-Hexadec-2-enoyl-[acp] + NADPH + H+ (R04970, EC 1.3.1.10). Catalysed by enoyl-[acyl-carrier protein] reductase I: CGC64_07250.

## Citrate cycle (TCA cycle, Krebs cycle) (module M00009, complete in this genome)
1) Acetyl-CoA + Oxaloacetate <=> Citrate. Citrate + CoA <=> Acetyl-CoA + H2O + Oxaloacetate (R00351, EC 2.3.3.1). Catalysed by citrate synthase: CGC64_18215.
2) Citrate <=> Isocitrate. Citrate <=> cis-Aconitate + H2O (R01325, EC 4.2.1.3). Catalysed by aconitate hydratase: CGC64_18225. Then: Isocitrate <=> cis-Aconitate + H2O (R01900, EC 4.2.1.3). Catalysed by aconitate hydratase: CGC64_18225. Alternatively: Citrate <=> Isocitrate (R01324, EC 4.2.1.3). Catalysed by aconitate hydratase: CGC64_18225.
3) Isocitrate <=> 2-Oxoglutarate. Isocitrate + NADP+ <=> Oxalosuccinate + NADPH + H+ (R01899, EC 1.1.1.42). Catalysed by isocitrate dehydrogenase: CGC64_18220. Then: Oxalosuccinate <=> 2-Oxoglutarate + CO2 (R00268, EC 1.1.1.42). Catalysed by isocitrate dehydrogenase: CGC64_18220. Alternatively: Isocitrate + NADP+ <=> 2-Oxoglutarate + CO2 + NADPH + H+ (R00267, EC 1.1.1.42). Catalysed by isocitrate dehydrogenase: CGC64_18220.
4) 2-Oxoglutarate + Enzyme N6-(lipoyl)lysine => [Dihydrolipoyllysine-residue succinyltransferase] S-succinyldihydrolipoyllysine. Reaction R00621 then R03316 or R01700. No gene is listed for this step.
5) [Dihydrolipoyllysine-residue succinyltransferase] S-succinyldihydrolipoyllysine => Succinyl-CoA + Enzyme N6-(dihydrolipoyl)lysine. Succinyl-CoA + Enzyme N6-(dihydrolipoyl)lysine <=> CoA + [Dihydrolipoyllysine-residue succinyltransferase] S-succinyldihydrolipoyllysine (R02570, EC 2.3.1.61). Catalysed by 2-oxoglutarate dehydrogenase E2 component (dihydrolipoamide succinyltransferase): CGC64_10215.
6) Enzyme N6-(dihydrolipoyl)lysine <=> Enzyme N6-(lipoyl)lysine. Enzyme N6-(dihydrolipoyl)lysine + NAD+ <=> Enzyme N6-(lipoyl)lysine + NADH + H+ (R07618, EC 1.8.1.4). Catalysed by dihydrolipoyl dehydrogenase: lpdA (CGC64_03615), lpdA (CGC64_10205).
- Alternative to steps 4-5: 2-Oxoglutarate <=> Succinyl-CoA. 2 Reduced ferredoxin + Succinyl-CoA + CO2 + 2 H+ <=> 2 Oxidized ferredoxin + 2-Oxoglutarate + CoA (R01197, EC 1.2.7.11, 1.2.7.3). Catalysed by 2-oxoglutarate/2-oxoacid ferredoxin oxidoreductase subunit alpha: CGC64_02605, CGC64_10290; 2-oxoglutarate/2-oxoacid ferredoxin oxidoreductase subunit beta: CGC64_02610, CGC64_10280; 2-oxoglutarate ferredoxin oxidoreductase subunit delta: CGC64_10295; 2-oxoglutarate ferredoxin oxidoreductase subunit gamma: CGC64_10275.
7) Succinyl-CoA <=> Succinate. ATP + Succinate + CoA <=> ADP + Orthophosphate + Succinyl-CoA (R00405, EC 6.2.1.5). Catalysed by succinyl-CoA synthetase alpha subunit: CGC64_13280; succinyl-CoA synthetase beta subunit: CGC64_13285.
8) Succinate <=> Fumarate. Quinone + Succinate <=> Hydroquinone + Fumarate (R02164, EC 1.3.5.1). Catalysed by succinate dehydrogenase flavoprotein subunit: sdhA (CGC64_03105); succinate dehydrogenase iron-sulfur subunit: CGC64_03110; succinate dehydrogenase cytochrome b subunit: CGC64_03100.
9) Fumarate <=> (S)-Malate. (S)-Malate <=> Fumarate + H2O (R01082, EC 4.2.1.2). Catalysed by fumarate hydratase, class I: CGC64_00395.
10) (S)-Malate <=> Oxaloacetate. (S)-Malate + NAD+ <=> Oxaloacetate + NADH + H+ (R00342, EC 1.1.1.37). Catalysed by malate dehydrogenase: CGC64_01200, mdh (CGC64_06275).

## Tetrahydrofolate biosynthesis, GTP => THF (module M00126, complete in this genome)
1) GTP <=> Formamidopyrimidine nucleoside triphosphate. GTP + H2O <=> Formamidopyrimidine nucleoside triphosphate (R00428, EC 3.5.4.16). Catalysed by GTP cyclohydrolase IA: folE (CGC64_06360).
2) Formamidopyrimidine nucleoside triphosphate <=> 2,5-Diaminopyrimidine nucleoside triphosphate. Formamidopyrimidine nucleoside triphosphate + H2O <=> 2,5-Diaminopyrimidine nucleoside triphosphate + Formate (R05046, EC 3.5.4.16). Catalysed by GTP cyclohydrolase IA: folE.
3) 2,5-Diaminopyrimidine nucleoside triphosphate <=> 2,5-Diamino-6-(5'-triphosphoryl-3',4'-trihydroxy-2'-oxopentyl)-amino-4-oxopyrimidine (R05048, EC 3.5.4.16). Catalysed by GTP cyclohydrolase IA: folE.
4) 2,5-Diamino-6-(5'-triphosphoryl-3',4'-trihydroxy-2'-oxopentyl)-amino-4-oxopyrimidine <=> 7,8-Dihydroneopterin 3'-triphosphate. 7,8-Dihydroneopterin 3'-triphosphate + H2O <=> 2,5-Diamino-6-(5'-triphosphoryl-3',4'-trihydroxy-2'-oxopentyl)-amino-4-oxopyrimidine (R04639, EC 3.5.4.16). Catalysed by GTP cyclohydrolase IA: folE.
5) 7,8-Dihydroneopterin 3'-triphosphate <=> Dihydroneopterin phosphate. Reaction R04638. No gene is listed for this step.
6) Dihydroneopterin phosphate <=> 7,8-Dihydroneopterin. Reaction R04621. No gene is listed for this step.
- Alternative to steps 5-6: 7,8-Dihydroneopterin 3'-triphosphate <=> 7,8-Dihydroneopterin. 7,8-Dihydroneopterin 3'-triphosphate + 3 H2O <=> 7,8-Dihydroneopterin + 3 Orthophosphate (R04620, EC 3.1.3.1). Catalysed by alkaline phosphatase: CGC64_00465, CGC64_05410.
7) 7,8-Dihydroneopterin <=> 6-(Hydroxymethyl)-7,8-dihydropterin. 7,8-Dihydroneopterin <=> Glycolaldehyde + 6-(Hydroxymethyl)-7,8-dihydropterin (R03504, EC 4.1.2.25). Catalysed by 7,8-dihydroneopterin aldolase/epimerase/oxygenase: folB (CGC64_00025).
8) 6-(Hydroxymethyl)-7,8-dihydropterin <=> 6-Hydroxymethyl-7,8-dihydropterin diphosphate. ATP + 6-(Hydroxymethyl)-7,8-dihydropterin <=> AMP + 6-Hydroxymethyl-7,8-dihydropterin diphosphate (R03503, EC 2.7.6.3). Catalysed by 2-amino-4-hydroxy-6-hydroxymethyldihydropteridine diphosphokinase: folK (CGC64_03680), CGC64_13130.
9) From the product of step 7: 6-(Hydroxymethyl)-7,8-dihydropterin <=> Dihydropteroate. 6-(Hydroxymethyl)-7,8-dihydropterin + 4-Aminobenzoate <=> Dihydropteroate + H2O (R03066, EC 2.5.1.15). Catalysed by dihydropteroate synthase: folP (CGC64_05255).
10) From the product of step 8: 6-Hydroxymethyl-7,8-dihydropterin diphosphate <=> Dihydropteroate. 6-Hydroxymethyl-7,8-dihydropterin diphosphate + 4-Aminobenzoate <=> Diphosphate + Dihydropteroate (R03067, EC 2.5.1.15). Catalysed by dihydropteroate synthase: folP.
11) Dihydropteroate <=> Dihydrofolate. ATP + Dihydropteroate + L-Glutamate <=> ADP + Orthophosphate + Dihydrofolate (R02237, EC 6.3.2.12, 6.3.2.17). Catalysed by dihydrofolate synthase / folylpolyglutamate synthase: CGC64_14895.
12) Dihydrofolate <=> Tetrahydrofolate. Tetrahydrofolate + NAD+ <=> Dihydrofolate + NADH + H+ (R00936, EC 1.5.1.3). Catalysed by dihydrofolate reductase: CGC64_18100. Alternatively: Tetrahydrofolate + NADP+ <=> Dihydrofolate + NADPH + H+ (R00939, EC 1.5.1.3). Catalysed by dihydrofolate reductase: CGC64_18100.

## Pentose phosphate pathway (Pentose phosphate cycle) (module M00004, complete in this genome)
1) beta-D-Glucose 6-phosphate <=> D-Glucono-1,5-lactone 6-phosphate. beta-D-Glucose 6-phosphate + NADP+ <=> D-Glucono-1,5-lactone 6-phosphate + NADPH + H+ (R02736, EC 1.1.1.363, 1.1.1.49). Catalysed by glucose-6-phosphate 1-dehydrogenase: zwf (CGC64_11325). Alternatively: beta-D-Glucose 6-phosphate + NAD+ <=> D-Glucono-1,5-lactone 6-phosphate + NADH + H+ (R10907, EC 1.1.1.363). Catalysed by glucose-6-phosphate 1-dehydrogenase: zwf.
2) D-Glucono-1,5-lactone 6-phosphate <=> 6-Phospho-D-gluconate. D-Glucono-1,5-lactone 6-phosphate + H2O <=> 6-Phospho-D-gluconate (R02035, EC 3.1.1.31). Catalysed by 6-phosphogluconolactonase: pgl (CGC64_11330); 6-phosphogluconolactonase: CGC64_08330.
3) 6-Phospho-D-gluconate <=> D-Ribulose 5-phosphate. 6-Phospho-D-gluconate + NADP+ <=> D-Ribulose 5-phosphate + CO2 + NADPH + H+ (R01528, EC 1.1.1.44). Catalysed by 6-phosphogluconate dehydrogenase: CGC64_11320. Alternatively: 6-Phospho-D-gluconate + NAD+ <=> D-Ribulose 5-phosphate + CO2 + NADH + H+ (R10221, EC 1.1.1.343). Catalysed by 6-phosphogluconate dehydrogenase: CGC64_11320.
4) D-Ribulose 5-phosphate <=> D-Xylulose 5-phosphate (R01529, EC 5.1.3.1). Catalysed by ribulose-phosphate 3-epimerase: rpe (CGC64_06485).
5) From the product of step 3: D-Ribulose 5-phosphate <=> D-Ribose 5-phosphate. D-Ribose 5-phosphate <=> D-Ribulose 5-phosphate (R01056, EC 5.3.1.6). Catalysed by ribose 5-phosphate isomerase B: rpiB (CGC64_10310).
6) D-Ribose 5-phosphate + D-Xylulose 5-phosphate <=> Sedoheptulose 7-phosphate + D-Glyceraldehyde 3-phosphate. Sedoheptulose 7-phosphate + D-Glyceraldehyde 3-phosphate <=> D-Ribose 5-phosphate + D-Xylulose 5-phosphate (R01641, EC 2.2.1.1). Catalysed by transketolase: CGC64_10315.
7) Sedoheptulose 7-phosphate + D-Glyceraldehyde 3-phosphate <=> D-Erythrose 4-phosphate + D-Fructose 6-phosphate (R08575, EC 2.2.1.2). Catalysed by transaldolase: fsa (CGC64_16400).
8) D-Erythrose 4-phosphate + D-Xylulose 5-phosphate <=> D-Fructose 6-phosphate + D-Glyceraldehyde 3-phosphate. D-Fructose 6-phosphate + D-Glyceraldehyde 3-phosphate <=> D-Erythrose 4-phosphate + D-Xylulose 5-phosphate (R01067, EC 2.2.1.1). Catalysed by transketolase: CGC64_10315.
9) D-Fructose 6-phosphate <=> alpha-D-Glucose 6-phosphate. alpha-D-Glucose 6-phosphate <=> D-Fructose 6-phosphate (R13199, EC 5.3.1.9). Catalysed by glucose-6-phosphate isomerase: CGC64_18435.
10) alpha-D-Glucose 6-phosphate <=> beta-D-Glucose 6-phosphate (R02739, EC 5.3.1.9). Catalysed by glucose-6-phosphate isomerase: CGC64_18435.

## Valine/isoleucine biosynthesis, pyruvate => valine / 2-oxobutanoate => isoleucine (module M00019, complete in this genome)
1) Pyruvate <=> (S)-2-Acetolactate. (S)-2-Acetolactate + CO2 <=> 2 Pyruvate (R00226, EC 2.2.1.6). Catalysed by acetolactate synthase I/II/III large subunit: ilvB (CGC64_18250); acetolactate synthase I/III small subunit: ilvN (CGC64_18245).
2) (S)-2-Acetolactate <=> 3-Hydroxy-3-methyl-2-oxobutanoic acid (R05071, EC 1.1.1.86). Catalysed by ketol-acid reductoisomerase: ilvC (CGC64_18235).
3) 3-Hydroxy-3-methyl-2-oxobutanoic acid => (R)-2,3-Dihydroxy-3-methylbutanoate. (R)-2,3-Dihydroxy-3-methylbutanoate + NADP+ <=> 3-Hydroxy-3-methyl-2-oxobutanoic acid + NADPH + H+ (R04440, EC 1.1.1.86). Catalysed by ketol-acid reductoisomerase: ilvC.
- Alternative to steps 2-3: (S)-2-Acetolactate => (R)-2,3-Dihydroxy-3-methylbutanoate. (R)-2,3-Dihydroxy-3-methylbutanoate + NADP+ <=> (S)-2-Acetolactate + NADPH + H+ (R04439, EC 1.1.1.86). Catalysed by ketol-acid reductoisomerase: ilvC.
4) (R)-2,3-Dihydroxy-3-methylbutanoate <=> 3-Methyl-2-oxobutanoic acid. (R)-2,3-Dihydroxy-3-methylbutanoate <=> 3-Methyl-2-oxobutanoic acid + H2O (R04441, EC 4.2.1.9). Catalysed by dihydroxy-acid dehydratase: CGC64_18255.
5) 3-Methyl-2-oxobutanoic acid <=> L-Valine. L-Valine + 2-Oxoglutarate <=> 3-Methyl-2-oxobutanoic acid + L-Glutamate (R01214, EC 2.6.1.42). Catalysed by branched-chain amino acid aminotransferase: CGC64_06200.
6) New starting compound: 2-Oxobutanoate <=> (S)-2-Aceto-2-hydroxybutanoate. Pyruvate + 2-Oxobutanoate <=> (S)-2-Aceto-2-hydroxybutanoate + CO2 (R08648, EC 2.2.1.6). Catalysed by acetolactate synthase I/II/III large subunit: ilvB; acetolactate synthase I/III small subunit: ilvN.
7) (S)-2-Aceto-2-hydroxybutanoate <=> (R)-3-Hydroxy-3-methyl-2-oxopentanoate (R05069, EC 1.1.1.86). Catalysed by ketol-acid reductoisomerase: ilvC.
8) (R)-3-Hydroxy-3-methyl-2-oxopentanoate => (R)-2,3-Dihydroxy-3-methylpentanoate. (R)-2,3-Dihydroxy-3-methylpentanoate + NADP+ <=> (R)-3-Hydroxy-3-methyl-2-oxopentanoate + NADPH + H+ (R05068, EC 1.1.1.86). Catalysed by ketol-acid reductoisomerase: ilvC.
9) (R)-2,3-Dihydroxy-3-methylpentanoate <=> (S)-3-Methyl-2-oxopentanoic acid. (R)-2,3-Dihydroxy-3-methylpentanoate <=> (S)-3-Methyl-2-oxopentanoic acid + H2O (R05070, EC 4.2.1.9). Catalysed by dihydroxy-acid dehydratase: CGC64_18255.
10) (S)-3-Methyl-2-oxopentanoic acid <=> L-Isoleucine. L-Isoleucine + 2-Oxoglutarate <=> (S)-3-Methyl-2-oxopentanoic acid + L-Glutamate (R02199, EC 2.6.1.42). Catalysed by branched-chain amino acid aminotransferase: CGC64_06200.

## Histidine biosynthesis, PRPP => histidine (module M00026, complete in this genome)
1) 5-Phospho-alpha-D-ribose 1-diphosphate <=> 1-(5-Phospho-D-ribosyl)-ATP. 1-(5-Phospho-D-ribosyl)-ATP + Diphosphate <=> ATP + 5-Phospho-alpha-D-ribose 1-diphosphate (R01071, EC 2.4.2.17). Catalysed by ATP phosphoribosyltransferase: CGC64_09915.
2) 1-(5-Phospho-D-ribosyl)-ATP <=> Phosphoribosyl-AMP. 1-(5-Phospho-D-ribosyl)-ATP + H2O <=> Phosphoribosyl-AMP + Diphosphate (R04035, EC 3.6.1.31). Catalysed by phosphoribosyl-AMP cyclohydrolase / phosphoribosyl-ATP pyrophosphohydrolase: CGC64_15130.
3) Phosphoribosyl-AMP <=> 5-(5-Phospho-D-ribosylaminoformimino)-1-(5-phosphoribosyl)-imidazole-4-carboxamide. Phosphoribosyl-AMP + H2O <=> 5-(5-Phospho-D-ribosylaminoformimino)-1-(5-phosphoribosyl)-imidazole-4-carboxamide (R04037, EC 3.5.4.19). Catalysed by phosphoribosyl-AMP cyclohydrolase / phosphoribosyl-ATP pyrophosphohydrolase: CGC64_15130.
4) 5-(5-Phospho-D-ribosylaminoformimino)-1-(5-phosphoribosyl)-imidazole-4-carboxamide <=> N-(5'-Phospho-D-1'-ribulosylformimino)-5-amino-1-(5''-phospho-D-ribosyl)-4-imidazolecarboxamide (R04640, EC 5.3.1.16). Catalysed by phosphoribosylformimino-5-aminoimidazole carboxamide ribotide isomerase: hisA (CGC64_15140).
5) N-(5'-Phospho-D-1'-ribulosylformimino)-5-amino-1-(5''-phospho-D-ribosyl)-4-imidazolecarboxamide <=> D-erythro-1-(Imidazol-4-yl)glycerol 3-phosphate. N-(5'-Phospho-D-1'-ribulosylformimino)-5-amino-1-(5''-phospho-D-ribosyl)-4-imidazolecarboxamide + L-Glutamine <=> D-erythro-1-(Imidazol-4-yl)glycerol 3-phosphate + 1-(5'-Phosphoribosyl)-5-amino-4-imidazolecarboxamide + L-Glutamate (R04558, EC 4.3.2.10). Catalysed by imidazole glycerol-phosphate synthase subunit HisF: CGC64_15135; imidazole glycerol-phosphate synthase subunit HisH: hisH (CGC64_15145).
6) D-erythro-1-(Imidazol-4-yl)glycerol 3-phosphate <=> 3-(Imidazol-4-yl)-2-oxopropyl phosphate. D-erythro-1-(Imidazol-4-yl)glycerol 3-phosphate <=> 3-(Imidazol-4-yl)-2-oxopropyl phosphate + H2O (R03457, EC 4.2.1.19). Catalysed by imidazoleglycerol-phosphate dehydratase / histidinol-phosphatase: CGC64_09930.
7) 3-(Imidazol-4-yl)-2-oxopropyl phosphate <=> L-Histidinol phosphate. L-Histidinol phosphate + 2-Oxoglutarate <=> 3-(Imidazol-4-yl)-2-oxopropyl phosphate + L-Glutamate (R03243, EC 2.6.1.9). Catalysed by histidinol-phosphate aminotransferase: CGC64_04410, hisC (CGC64_09925).
8) L-Histidinol phosphate <=> L-Histidinol. L-Histidinol phosphate + H2O <=> L-Histidinol + Orthophosphate (R03013, EC 3.1.3.15). Catalysed by imidazoleglycerol-phosphate dehydratase / histidinol-phosphatase: CGC64_09930; histidinol-phosphatase (PHP family): CGC64_07625, CGC64_15720.
9) L-Histidinol <=> L-Histidinal. L-Histidinol + NAD+ <=> L-Histidinal + NADH + H+ (R03012, EC 1.1.1.23). Catalysed by histidinol dehydrogenase: hisD (CGC64_09920).
10) L-Histidinal <=> L-Histidine. L-Histidinal + H2O + NAD+ <=> L-Histidine + NADH + H+ (R01163, EC 1.1.1.23). Catalysed by histidinol dehydrogenase: hisD.

## Glycolysis (Embden-Meyerhof pathway), glucose => pyruvate (module M00001, complete in this genome)
1) alpha-D-Glucose <=> alpha-D-Glucose 6-phosphate. ATP + alpha-D-Glucose <=> ADP + alpha-D-Glucose 6-phosphate (R01786, EC 2.7.1.1, 2.7.1.2). Catalysed by hexokinase: CGC64_17260; glucokinase: CGC64_01140.
2) alpha-D-Glucose 6-phosphate <=> D-Fructose 6-phosphate. Reaction R13199 (CGC64_18435), as in step 9 of module M00004.
3) D-Fructose 6-phosphate <=> D-Fructose 1,6-bisphosphate. ATP + D-Fructose 6-phosphate <=> ADP + D-Fructose 1,6-bisphosphate (R00756, EC 2.7.1.11). Catalysed by 6-phosphofructokinase 1: pfkA (CGC64_18180); ATP-dependent phosphofructokinase / diphosphate-dependent phosphofructokinase: CGC64_04325.
4) D-Fructose 1,6-bisphosphate <=> Glycerone phosphate + D-Glyceraldehyde 3-phosphate (R01068, EC 4.1.2.13). Catalysed by fructose-bisphosphate aldolase, class II: fba (CGC64_16680); fructose-bisphosphate aldolase, class I: CGC64_16405.
5) Glycerone phosphate <=> D-Glyceraldehyde 3-phosphate. D-Glyceraldehyde 3-phosphate <=> Glycerone phosphate (R01015, EC 5.3.1.1). Catalysed by triosephosphate isomerase (TIM): CGC64_06350.
6) D-Glyceraldehyde 3-phosphate <=> 3-Phospho-D-glyceroyl phosphate. D-Glyceraldehyde 3-phosphate + Orthophosphate + NAD+ <=> 3-Phospho-D-glyceroyl phosphate + NADH + H+ (R01061, EC 1.2.1.12). Catalysed by glyceraldehyde 3-phosphate dehydrogenase (phosphorylating): gap (CGC64_07655).
7) 3-Phospho-D-glyceroyl phosphate <=> 3-Phospho-D-glycerate. ATP + 3-Phospho-D-glycerate <=> ADP + 3-Phospho-D-glyceroyl phosphate (R01512, EC 2.7.2.3). Catalysed by phosphoglycerate kinase: pgk (CGC64_16585).
8) 3-Phospho-D-glycerate <=> 2-Phospho-D-glycerate. 2-Phospho-D-glycerate <=> 3-Phospho-D-glycerate (R01518, EC 5.4.2.11, 5.4.2.12). Catalysed by 2,3-bisphosphoglycerate-dependent phosphoglycerate mutase: gpmA (CGC64_16410); 2,3-bisphosphoglycerate-independent phosphoglycerate mutase: CGC64_04720; 2,3-bisphosphoglycerate-independent phosphoglycerate mutase: CGC64_06550.
9) 2-Phospho-D-glycerate <=> Phosphoenolpyruvate. 2-Phospho-D-glycerate <=> Phosphoenolpyruvate + H2O (R00658, EC 4.2.1.11). Catalysed by enolase 1/2/3: CGC64_08995.
10) Phosphoenolpyruvate <=> Pyruvate. ATP + Pyruvate <=> ADP + Phosphoenolpyruvate (R00200, EC 2.7.1.40). Catalysed by pyruvate kinase: pyk (CGC64_02635).

## Riboflavin biosynthesis, plants and bacteria, GTP => riboflavin/FMN/FAD (module M00125, complete in this genome)
1) GTP <=> 2,5-Diamino-6-(5-phospho-D-ribosylamino)pyrimidin-4(3H)-one. GTP + 4 H2O <=> Formate + 2,5-Diamino-6-(5-phospho-D-ribosylamino)pyrimidin-4(3H)-one + 2 Orthophosphate (R00425, EC 3.5.4.25). Catalysed by 3,4-dihydroxy 2-butanone 4-phosphate synthase / GTP cyclohydrolase II: CGC64_00875.
2) 2,5-Diamino-6-(5-phospho-D-ribosylamino)pyrimidin-4(3H)-one <=> 5-Amino-6-(5'-phosphoribosylamino)uracil. 2,5-Diamino-6-(5-phospho-D-ribosylamino)pyrimidin-4(3H)-one + H2O <=> 5-Amino-6-(5'-phosphoribosylamino)uracil + Ammonia (R03459, EC 3.5.4.26). Catalysed by diaminohydroxyphosphoribosylaminopyrimidine deaminase / 5-amino-6-(5-phosphoribosylamino)uracil reductase: ribD (CGC64_05515).
3) 5-Amino-6-(5'-phosphoribosylamino)uracil <=> 5-Amino-6-(5'-phospho-D-ribitylamino)uracil. 5-Amino-6-(5'-phospho-D-ribitylamino)uracil + NADP+ <=> 5-Amino-6-(5'-phosphoribosylamino)uracil + NADPH + H+ (R03458, EC 1.1.1.193). Catalysed by diaminohydroxyphosphoribosylaminopyrimidine deaminase / 5-amino-6-(5-phosphoribosylamino)uracil reductase: ribD.
4) 5-Amino-6-(5'-phospho-D-ribitylamino)uracil <=> 5-Amino-6-(1-D-ribitylamino)uracil. 5-Amino-6-(5'-phospho-D-ribitylamino)uracil + H2O <=> 5-Amino-6-(1-D-ribitylamino)uracil + Orthophosphate (R07280, EC 3.1.3.104). Catalysed by 5-amino-6-(5-phospho-D-ribitylamino)uracil phosphatase: CGC64_13995.
5) New starting compound: D-Ribulose 5-phosphate <=> L-3,4-Dihydroxybutan-2-one 4-phosphate. D-Ribulose 5-phosphate <=> L-3,4-Dihydroxybutan-2-one 4-phosphate + Formate (R07281, EC 4.1.99.12). Catalysed by 3,4-dihydroxy 2-butanone 4-phosphate synthase / GTP cyclohydrolase II: CGC64_00875.
6) 5-Amino-6-(1-D-ribitylamino)uracil + L-3,4-Dihydroxybutan-2-one 4-phosphate <=> 6,7-Dimethyl-8-(D-ribityl)lumazine. 5-Amino-6-(1-D-ribitylamino)uracil + L-3,4-Dihydroxybutan-2-one 4-phosphate <=> 6,7-Dimethyl-8-(D-ribityl)lumazine + 2 H2O + Orthophosphate (R04457, EC 2.5.1.78). Catalysed by 6,7-dimethyl-8-ribityllumazine synthase: CGC64_07605.
7) 6,7-Dimethyl-8-(D-ribityl)lumazine <=> Riboflavin. 2 6,7-Dimethyl-8-(D-ribityl)lumazine <=> Riboflavin + 5-Amino-6-(1-D-ribitylamino)uracil (R00066, EC 2.5.1.9). Catalysed by riboflavin synthase: CGC64_14785.
8) Riboflavin <=> FMN. ATP + Riboflavin <=> ADP + FMN (R00549, EC 2.7.1.26). Catalysed by riboflavin kinase / FMN adenylyltransferase: ribF (CGC64_01295).
9) FMN <=> FAD. ATP + FMN <=> Diphosphate + FAD (R00161, EC 2.7.7.2). Catalysed by riboflavin kinase / FMN adenylyltransferase: ribF.

## Lysine biosynthesis, DAP aminotransferase pathway, aspartate => lysine (module M00527, complete in this genome)
1) L-Aspartate <=> 4-Phospho-L-aspartate. ATP + L-Aspartate <=> ADP + 4-Phospho-L-aspartate (R00480, EC 2.7.2.4). Catalysed by aspartate kinase: CGC64_15120, CGC64_17580; bifunctional aspartokinase / homoserine dehydrogenase 1: CGC64_06545.
2) 4-Phospho-L-aspartate <=> L-Aspartate 4-semialdehyde. L-Aspartate 4-semialdehyde + Orthophosphate + NADP+ <=> 4-Phospho-L-aspartate + NADPH + H+ (R02291, EC 1.2.1.11). Catalysed by aspartate-semialdehyde dehydrogenase: CGC64_05210.
3) L-Aspartate 4-semialdehyde <=> (2S,4S)-4-Hydroxy-2,3,4,5-tetrahydrodipicolinate. L-Aspartate 4-semialdehyde + Pyruvate <=> (2S,4S)-4-Hydroxy-2,3,4,5-tetrahydrodipicolinate + H2O (R10147, EC 4.3.3.7). Catalysed by 4-hydroxy-tetrahydrodipicolinate synthase: CGC64_13730.
